Fructose and mannose metabolism in Staphylococcus aureus M1095
Subsystem of AGORA2 Staphylococcus aureus M1095, a genome-scale metabolic model of Staphylococcus aureus M1095, version 2.01. It holds 6 reactions and 6 genes.

- D-Fructose 1-phosphate ⇌ Dihydroxyacetone phosphate + D-Glyceraldehyde in the cytosol. D-Fructose 1-Phosphate D-Glyceraldehyde-3-Phosphate-Lyase (EC 4.1.2.13), encoded by U5Q_RS15160.
- ATP + D-Mannose → ADP + H+ + D-Mannose 6-phosphate in the cytosol. Hexokinase (D-Mannose:ATP) (EC 2.7.1.1, 2.7.1.7), no gene assigned.
- D-Mannose 6-phosphate ⇌ D-Fructose 6-phosphate in the cytosol. Mannose-6-Phosphate Isomerase (EC 5.3.1.8), encoded by U5Q_RS17715 or U5Q_RS15250.
- D-Mannitol 1-phosphate + NAD+ ⇌ D-Fructose 6-phosphate + H+ + NADH in the cytosol. mannitol-1-phosphate 5-dehydrogenase (EC 1.1.1.17), encoded by U5Q_RS15305.
- D-Mannose 1-phosphate ⇌ D-Mannose 6-phosphate in the cytosol. Phosphomannomutase (EC 5.4.2.8), encoded by U5Q_RS16960.
- ATP + D-Fructose → ADP + D-Fructose 6-phosphate + H+ in the cytosol. Hexokinase (D-Fructose:ATP) (EC 2.7.1.1, 2.7.1.4), encoded by U5Q_RS14715.

Genes: U5Q_RS15160, U5Q_RS14715, U5Q_RS15305, U5Q_RS17715, U5Q_RS15250, U5Q_RS16960